One subsystem of Model Exported from COBRA Toolbox (emilpaulitz/PCM), a genome-scale metabolic model of an organism or community that the file does not name: 17 reactions and 3 genes.

reaction | equation | compartment | EC | gene rule | PMID
ITP:D-tagatose 6-phosphate 1-phosphotransferase | ITP + D-Tagatose 6-phosphate → IDP + D-Tagatose 1,6-bisphosphate | chloroplast | - | ATSus_1_2G22100 | -
ITP:D-tagatose 6-phosphate 1-phosphotransferase | ITP + D-Tagatose 6-phosphate → IDP + D-Tagatose 1,6-bisphosphate | chloroplast | - | ATSus_1_5G60180 | -
1-alpha-D-galactosyl-myo-inositol:raffinose galactosyltransferase | Raffinose + alpha-D-Galactosyl-(1->3)-1D-myo-inositol → myo-Inositol + Stachyose | chloroplast | - | - | -
UTP:alpha-D-galactose-1-phosphate uridylyltransferase | Uridine triphosphate + alpha-D-Galactose 1-phosphate → Diphosphate, Pyrophosphate + UDP-alpha-D-galactose + H+, proton | chloroplast | - | - | -
UTP:alpha-D-galactose-1-phosphate uridylyltransferase (reversible) | Diphosphate, Pyrophosphate + UDP-alpha-D-galactose + H+, proton → Uridine triphosphate + alpha-D-Galactose 1-phosphate | chloroplast | - | - | -
UTP:D-tagatose 6-phosphate 1-phosphotransferase | Uridine triphosphate + H+, proton + D-Tagatose 6-phosphate → Uridine diphosphate + D-Tagatose 1,6-bisphosphate | chloroplast | - | ATSus_1_2G22100 | -
UTP:D-tagatose 6-phosphate 1-phosphotransferase | Uridine triphosphate + H+, proton + D-Tagatose 6-phosphate → Uridine diphosphate + D-Tagatose 1,6-bisphosphate | chloroplast | - | ATSus_1_5G60180 | -
UDP-glucose:alpha-D-galactose-1-phosphate uridylyltransferase | UDP-Glucose + alpha-D-Galactose 1-phosphate → UDP-alpha-D-galactose + 2 H+, proton + Glucose 1-phosphate | chloroplast | - | - | -
UDP-glucose:alpha-D-galactose-1-phosphate uridylyltransferase (reversible) | UDP-alpha-D-galactose + 2 H+, proton + Glucose 1-phosphate → UDP-Glucose + alpha-D-Galactose 1-phosphate | chloroplast | - | - | -
ATP:alpha-D-galactose 1-phosphotransferase (reversible) | Adenosine 5-diphosphate + alpha-D-Galactose 1-phosphate → Adenosine 5-triphosphate + H+, proton + alpha-D-Galactose | chloroplast | - | - | -
ATP:alpha-D-galactose 1-phosphotransferase | Adenosine 5-triphosphate + H+, proton + alpha-D-Galactose → Adenosine 5-diphosphate + alpha-D-Galactose 1-phosphate | chloroplast | - | - | -
ATP:D-tagatose-6-phosphate 1-phosphotransferase | Adenosine 5-triphosphate + H+, proton + D-Tagatose 6-phosphate → Adenosine 5-diphosphate + D-Tagatose 1,6-bisphosphate | chloroplast | - | ATSus_1_2G22100 | -
ATP:D-tagatose-6-phosphate 1-phosphotransferase | Adenosine 5-triphosphate + H+, proton + D-Tagatose 6-phosphate → Adenosine 5-diphosphate + D-Tagatose 1,6-bisphosphate | chloroplast | - | ATSus_1_5G60180 | -
alpha-D-Glucose 1-phosphate 1,6-phosphomutase | 2 H+, proton + Glucose 1-phosphate → alpha-D-Glucose 6-phosphate | chloroplast | 5.4.2.2 | ATSus_1_5G50630 | -
alpha-D-Glucose 1-phosphate 1,6-phosphomutase (reversible) | alpha-D-Glucose 6-phosphate → 2 H+, proton + Glucose 1-phosphate | chloroplast | 5.4.2.2 | ATSus_1_5G50630 | -
CTP:D-tagatose 6-phosphate 1-phosphotransferase | H+, proton + D-Tagatose 6-phosphate + Cytidine triphosphate → CDP + D-Tagatose 1,6-bisphosphate | chloroplast | - | ATSus_1_2G22100 | -
CTP:D-tagatose 6-phosphate 1-phosphotransferase | H+, proton + D-Tagatose 6-phosphate + Cytidine triphosphate → CDP + D-Tagatose 1,6-bisphosphate | chloroplast | - | ATSus_1_5G60180 | -

Subsystem: Galactose metabolism